Transport in Nocardia niigatensis NBRC 100131
Subsystem of 1206733.4 (emmamglass/ProbioticsAndWomensHealth), a genome-scale metabolic model of Nocardia niigatensis NBRC 100131. It holds 37 reactions.
The model file names no subsystems; reactions are grouped by the subsystem or pathway that their identifiers have in BiGG, VMH, KEGG or MetaCyc, so a group may be only a fragment of its pathway.

reaction | equation | compartment | EC | gene rule | PMID
Pantothenate sodium symporter (periplasm) | PAN [extracellular] + Na+ [extracellular] ⇌ Na+ [cytosol] + PAN [cytosol] | several | - | - | -
Cotransport of L-histidine and H+ | 2 H+ [extracellular] + 2 L-Histidine [extracellular] ⇌ 2 H+ [cytosol] + 2 L-Histidine [cytosol] | several | - | - | -
manganese transport in via proton symport | Mn2+ [extracellular] + H+ [extracellular] ⇌ Mn2+ [cytosol] + H+ [cytosol] | several | 2.A.55.-.- | - | -
Folate Transport (Plasma Membrane) | Folate [extracellular] ⇌ Folate [cytosol] | several | - | - | -
Biotin uptake | BIOT [extracellular] + H+ [extracellular] ⇌ H+ [cytosol] + BIOT [cytosol] | several | - | - | -
calcium (Ca+2) transport via diffusion (extracellular to periplasm) | Ca2+ [extracellular] ⇌ Ca2+ [cytosol] | several | - | - | -
sulfate transport via sodium symport | Sulfate [extracellular] + 2 Na+ [extracellular] ⇌ Sulfate [cytosol] + 2 Na+ [cytosol] | several | - | - | -
magnesium transport in/out via permease (no H+) | Mg [extracellular] ⇌ Mg [cytosol] | several | 1.A.35.-.- | - | -
Choline Transport Via Abc System | Choline [extracellular] + H2O [extracellular] + ATP [cytosol] → ADP [cytosol] + Phosphate [cytosol] + H+ [cytosol] + Choline [cytosol] | several | - | - | -
ACH1-RXN.ce | Choline [extracellular] + Na+ [extracellular] ⇌ Choline [cytosol] + Na+ [cytosol] | several | - | - | -
Chloride/Proton Antiport | 2 Cl- [extracellular] + H+ [extracellular] ⇌ H+ [cytosol] + 2 Cl- [cytosol] | several | - | - | -
rxn11334 | H+ [extracellular] + Nicotinamide [extracellular] ⇌ H+ [cytosol] + Nicotinamide [cytosol] | several | - | - | -
Cotransport of L-leucine and H+ | 2 L-Leucine [extracellular] + 2 H+ [extracellular] ⇌ 2 H+ [cytosol] + 2 L-Leucine [cytosol] | several | - | - | -
Trans-Rxnbwi-115637.Ce.Maizeexp.Trp_Trp | L-Tryptophan [extracellular] + H+ [extracellular] ⇌ L-Tryptophan [cytosol] + H+ [cytosol] | several | 2.A.3.1.- | - | -
Thiamine Transporter | H+ [extracellular] + Thiamin [extracellular] ⇌ H+ [cytosol] + Thiamin [cytosol] | several | - | - | -
L-Valine Transport In Via Sodium Symport | L-Valine [extracellular] + Na+ [extracellular] ⇌ L-Valine [cytosol] + Na+ [cytosol] | several | - | - | -
adenosine transport via diffusion (extracellular to periplasm) | Adenosine [extracellular] ⇌ Adenosine [cytosol] | several | - | - | -
Cotransport of L-phenylalanine and H+ | 2 L-Phenylalanine [extracellular] + 2 H+ [extracellular] ⇌ 2 L-Phenylalanine [cytosol] + 2 H+ [cytosol] | several | - | - | -
Cotransport of L-methionine and H+ | 2 L-Methionine [extracellular] + 2 H+ [extracellular] ⇌ 2 L-Methionine [cytosol] + 2 H+ [cytosol] | several | - | - | -
Light_rxn_1 | 2 NADPH [cytosol] + O2 [cytosol] + 14 H+ [cytosol] → 2 H2O [extracellular] + 2 NADP [cytosol] + 12 H+ [extracellular] | several | - | - | -
Riboflavin reversible mitochondrial transport | Riboflavin [extracellular] ⇌ Riboflavin [cytosol] | several | - | - | -
Light_rxn_2 | 3 ADP [cytosol] + 3 Phosphate [extracellular] + 14 H+ [extracellular] ⇌ 3 H2O [cytosol] + 3 ATP [cytosol] + 11 H+ [cytosol] | several | - | - | -
cobalt (Co+2) transport via diffusion (extracellular to periplasm) | Co2+ [extracellular] ⇌ Co2+ [cytosol] | several | - | - | -
Pyridoxine active transporter | H2O [cytosol] + ATP [cytosol] + Pyridoxol [extracellular] → ADP [cytosol] + Phosphate [cytosol] + H+ [cytosol] + Pyridoxol [cytosol] | several | - | - | -
deoxycytidine transport via diffusion (extracellular to periplasm) | Deoxycytidine [extracellular] ⇌ Deoxycytidine [cytosol] | several | - | - | -
glucose transport via diffusion (extracellular to periplasm) | D-Glucose [extracellular] ⇌ D-Glucose [cytosol] | several | - | - | -
sodium independent glutamine/arginine exchange | L-Arginine [extracellular] + L-Glutamine [extracellular] ⇌ L-Arginine [cytosol] + L-Glutamine [cytosol] | several | - | - | -
- | L-Glutamate [extracellular] + L-Proline [extracellular] ⇌ L-Glutamate [cytosol] + L-Proline [cytosol] | several | - | - | -
L-lysine transport via diffusion (extracellular to periplasm) | L-Lysine [extracellular] ⇌ L-Lysine [cytosol] | several | - | - | -
Cotransport of L-cysteine and H+ | 2 H+ [extracellular] + 2 L-Cysteine [extracellular] ⇌ 2 H+ [cytosol] + 2 L-Cysteine [cytosol] | several | - | - | -
Trans-Rxnbwi-115637.Ce.Maizeexp.Asn_Asn | H+ [extracellular] + L-Asparagine [extracellular] ⇌ H+ [cytosol] + L-Asparagine [cytosol] | several | - | - | -
Trans-Rxnbwi-115637.Ce.Maizeexp.Thr_Thr | H+ [extracellular] + L-Threonine [extracellular] ⇌ H+ [cytosol] + L-Threonine [cytosol] | several | - | - | -
Cotransport of L-serine and H+ | 2 L-Serine [extracellular] + 2 H+ [extracellular] ⇌ 2 L-Serine [cytosol] + 2 H+ [cytosol] | several | - | - | -
L-Isoleucine Transport In Via Sodium Symport | L-Isoleucine [extracellular] + Na+ [extracellular] ⇌ L-Isoleucine [cytosol] + Na+ [cytosol] | several | - | - | -
Cotransport of L-glycine and H+ | 2 Glycine [extracellular] + 2 H+ [extracellular] ⇌ 2 Glycine [cytosol] + 2 H+ [cytosol] | several | - | - | -
Trans-Rxnbwi-115637.Ce.Maizeexp.Tyr_Tyr | L-Tyrosine [extracellular] + H+ [extracellular] ⇌ H+ [cytosol] + L-Tyrosine [cytosol] | several | 2.A.3.1.- | - | -
Cotransport of L-alanine and H+ | 2 L-Alanine [extracellular] + 2 H+ [extracellular] ⇌ 2 L-Alanine [cytosol] + 2 H+ [cytosol] | several | - | - | -